KBase model GCF_000019785.1: Terpenoid backbone biosynthesis
Organism: Leptothrix cholodnii SP-6
12 reactions and 8 genes.
The model file names no subsystems; reactions are grouped by the subsystem or pathway that their identifiers have in BiGG, VMH, KEGG or MetaCyc, so a group may be only a fragment of its pathway.

reaction | equation | compartment | EC | gene rule | PMID
dimethyallyl diphosphate:NADP+ oxidoreductase | NADPH + H+ + 1-Hydroxy-2-methyl-2-butenyl 4-diphosphate -> H2O + NADP + DMAPP | cytosol | 1.17.1.2 | LCHO_RS03475 | -
Dimethylallyl-diphosphate:isopentenyl-diphosphate | Isopentenyldiphosphate + DMAPP -> PPi + H+ + Geranyldiphosphate | cytosol | 2.5.1.1 | LCHO_RS16350 and LCHO_RS16810 | -
Geranyl-diphosphate:isopentenyl-diphosphate geranyltrans-transferase | Isopentenyldiphosphate + Geranyldiphosphate -> PPi + H+ + Farnesyldiphosphate | cytosol | 2.5.1.10 | LCHO_RS16350 and LCHO_RS16810 | -
trans,trans-Farnesyl-diphosphate:isopentenyl-diphosphate farnesyltranstransferase | Isopentenyldiphosphate + Farnesyldiphosphate -> PPi + H+ + Geranylgeranyl diphosphate | cytosol | 2.5.1.29 | LCHO_RS16350 | -
Undecaprenyl diphosphate synthase | 8 Isopentenyldiphosphate + Farnesyldiphosphate <-> 8 PPi + 8 H+ + Bactoprenyl diphosphate | cytosol | 2.5.1.31 | LCHO_RS14240 | -
1-Deoxy-D-xylulose-5-phosphate isomeroreductase | NADP + 2-C-methyl-D-erythritol4-phosphate <-> NADPH + H+ + 1-deoxy-D-xylulose5-phosphate | cytosol | 1.1.1.267 | LCHO_RS14230 | -
1-hydroxy-2-methyl-2-(E)-butenyl 4-diphosphate reductase (dmpp) | NADH + H+ + 1-Hydroxy-2-methyl-2-butenyl 4-diphosphate -> H2O + NAD + DMAPP | cytosol | 1.17.1.2 | LCHO_RS03475 | -
isopentenyl-diphosphate:NAD+ oxidoreductase | NADH + H+ + 1-Hydroxy-2-methyl-2-butenyl 4-diphosphate -> H2O + NAD + Isopentenyldiphosphate | cytosol | 1.17.1.2 | LCHO_RS03475 | -
CTP: 2-C-Methyl-D-erythritol 4-phosphate cytidylyltransferase | CTP + 2-C-methyl-D-erythritol4-phosphate <-> PPi + 4--cytidine5-diphospho-2-C-methyl-D-erythritol | cytosol | 2.7.7.60 | LCHO_RS11490 | -
ATP:4-(Cytidine 5'-diphospho)-2-C-methyl-D-erythritol 2-phosphotransferase | ATP + 4--cytidine5-diphospho-2-C-methyl-D-erythritol <-> ADP + H+ + 2-phospho-4--cytidine5-diphospho-2-C-methyl-D-erythritol | cytosol | 2.7.1.148 | LCHO_RS17415 | -
2-Phospho-4-(cytidine 5'-diphospho)-2-C-methyl-D-erythritol CMP-lyase (cyclizing) | 2-phospho-4--cytidine5-diphospho-2-C-methyl-D-erythritol <-> CMP + 2-C-methyl-D-erythritol2-4-cyclodiphosphate | cytosol | 4.6.1.12 | LCHO_RS11480 | -
isopentenyl-diphosphate:NAD(P)+ oxidoreductase | NADPH + H+ + 1-Hydroxy-2-methyl-2-butenyl 4-diphosphate -> H2O + NADP + Isopentenyldiphosphate | cytosol | 1.17.1.2 | LCHO_RS03475 | -